A KEGG organism pathway
Organism: Rhodococcoides fascians PBTS 2 (Prokaryotes > Bacteria > Actinomycetota > Rhodococcoides) (part 1 of 9)
Projected from a reference pathway through KEGG orthologs, so not all of it need apply to this organism.

[Reaction sequence 1]
1) Acetyl-[acyl-carrier protein] + Malonyl-[acyl-carrier protein] <=> Acetoacetyl-[acp]. Acetyl-[acyl-carrier protein] + Malonyl-[acyl-carrier protein] <=> Acetoacetyl-[acp] + CO2 + Acyl-carrier protein (R04355, EC 2.3.1.179, 2.3.1.-). Catalysed by 3-oxoacyl-[acyl-carrier-protein] synthase II: fabF_1 (A3Q41_02992); fatty acid synthase, bacteria type: fabF_2 (A3Q41_04635).
2) Acetoacetyl-[acp] <=> (3R)-3-Hydroxybutanoyl-[acyl-carrier protein]. (3R)-3-Hydroxybutanoyl-[acyl-carrier protein] + NADP+ <=> Acetoacetyl-[acp] + NADPH + H+ (R04533, EC 1.1.1.100, 2.3.1.-). Catalysed by 3-oxoacyl-[acyl-carrier protein] reductase: fabG_4 (A3Q41_01145), ped (A3Q41_01748), novJ (A3Q41_01869), fabG_7 (A3Q41_01971), fabG_11 (A3Q41_02944), budC_3 (A3Q41_03677); fatty acid synthase, bacteria type: fabF_2.
3) (3R)-3-Hydroxybutanoyl-[acyl-carrier protein] <=> But-2-enoyl-[acyl-carrier protein]. (3R)-3-Hydroxybutanoyl-[acyl-carrier protein] <=> But-2-enoyl-[acyl-carrier protein] + H2O (R04428, EC 2.3.1.-). Catalysed by fatty acid synthase, bacteria type: fabF_2.
4) But-2-enoyl-[acyl-carrier protein] <=> Butyryl-[acp]. Butyryl-[acp] + NAD+ <=> But-2-enoyl-[acyl-carrier protein] + NADH + H+ (R04429, EC 2.3.1.-). Catalysed by fatty acid synthase, bacteria type: fabF_2.
5) Butyryl-[acp] + Malonyl-[acyl-carrier protein] <=> 3-Oxohexanoyl-[acp]. Butyryl-[acp] + Malonyl-[acyl-carrier protein] <=> 3-Oxohexanoyl-[acp] + CO2 + Acyl-carrier protein (R04952, EC 2.3.1.179, 2.3.1.-). Catalysed by 3-oxoacyl-[acyl-carrier-protein] synthase II: fabF_1; fatty acid synthase, bacteria type: fabF_2.
6) 3-Oxohexanoyl-[acp] <=> (3R)-3-Hydroxyhexanoyl-[acyl-carrier protein]. (3R)-3-Hydroxyhexanoyl-[acyl-carrier protein] + NADP+ <=> 3-Oxohexanoyl-[acp] + NADPH + H+ (R04953, EC 1.1.1.100, 2.3.1.-). Catalysed by 3-oxoacyl-[acyl-carrier protein] reductase: fabG_4, ped, novJ, fabG_7, fabG_11, budC_3; fatty acid synthase, bacteria type: fabF_2.
7) (3R)-3-Hydroxyhexanoyl-[acyl-carrier protein] <=> trans-Hex-2-enoyl-[acp]. (3R)-3-Hydroxyhexanoyl-[acyl-carrier protein] <=> trans-Hex-2-enoyl-[acp] + H2O (R04954, EC 2.3.1.-). Catalysed by fatty acid synthase, bacteria type: fabF_2.
8) trans-Hex-2-enoyl-[acp] <=> Hexanoyl-[acp]. Hexanoyl-[acp] + NAD+ <=> trans-Hex-2-enoyl-[acp] + NADH + H+ (R04955, EC 2.3.1.-). Catalysed by fatty acid synthase, bacteria type: fabF_2.
9) Hexanoyl-[acp] + Malonyl-[acyl-carrier protein] <=> 3-Oxooctanoyl-[acp]. Hexanoyl-[acp] + Malonyl-[acyl-carrier protein] <=> 3-Oxooctanoyl-[acp] + CO2 + Acyl-carrier protein (R04957, EC 2.3.1.179, 2.3.1.-). Catalysed by 3-oxoacyl-[acyl-carrier-protein] synthase II: fabF_1; fatty acid synthase, bacteria type: fabF_2.
10) 3-Oxooctanoyl-[acp] <=> (3R)-3-Hydroxyoctanoyl-[acyl-carrier protein]. (3R)-3-Hydroxyoctanoyl-[acyl-carrier protein] + NADP+ <=> 3-Oxooctanoyl-[acp] + NADPH + H+ (R04536, EC 1.1.1.100, 2.3.1.-). Catalysed by 3-oxoacyl-[acyl-carrier protein] reductase: fabG_4, ped, novJ, fabG_7, fabG_11, budC_3; fatty acid synthase, bacteria type: fabF_2.
11) (3R)-3-Hydroxyoctanoyl-[acyl-carrier protein] <=> trans-Oct-2-enoyl-[acp]. (3R)-3-Hydroxyoctanoyl-[acyl-carrier protein] <=> trans-Oct-2-enoyl-[acp] + H2O (R04537, EC 2.3.1.-). Catalysed by fatty acid synthase, bacteria type: fabF_2.
12) trans-Oct-2-enoyl-[acp] <=> Octanoyl-[acp]. Octanoyl-[acp] + NAD+ <=> trans-Oct-2-enoyl-[acp] + NADH + H+ (R04958, EC 2.3.1.-). Catalysed by fatty acid synthase, bacteria type: fabF_2.
13) Octanoyl-[acp] + Malonyl-[acyl-carrier protein] <=> 3-Oxodecanoyl-[acp]. Octanoyl-[acp] + Malonyl-[acyl-carrier protein] <=> 3-Oxodecanoyl-[acp] + CO2 + Acyl-carrier protein (R04960, EC 2.3.1.179, 2.3.1.-). Catalysed by 3-oxoacyl-[acyl-carrier-protein] synthase II: fabF_1; fatty acid synthase, bacteria type: fabF_2.
14) 3-Oxodecanoyl-[acp] <=> (3R)-3-Hydroxydecanoyl-[acyl-carrier protein]. (3R)-3-Hydroxydecanoyl-[acyl-carrier protein] + NADP+ <=> 3-Oxodecanoyl-[acp] + NADPH (R04534, EC 1.1.1.100, 2.3.1.-). Catalysed by 3-oxoacyl-[acyl-carrier protein] reductase: fabG_4, ped, novJ, fabG_7, fabG_11, budC_3; fatty acid synthase, bacteria type: fabF_2.
15) (3R)-3-Hydroxydecanoyl-[acyl-carrier protein] <=> trans-Dec-2-enoyl-[acp]. (3R)-3-Hydroxydecanoyl-[acyl-carrier protein] <=> trans-Dec-2-enoyl-[acp] + H2O (R04535, EC 2.3.1.-). Catalysed by fatty acid synthase, bacteria type: fabF_2.
16) trans-Dec-2-enoyl-[acp] <=> Decanoyl-[acp]. Decanoyl-[acp] + NAD+ <=> trans-Dec-2-enoyl-[acp] + NADH + H+ (R04961, EC 2.3.1.-). Catalysed by fatty acid synthase, bacteria type: fabF_2.
17) Decanoyl-[acp] + Malonyl-[acyl-carrier protein] <=> 3-Oxododecanoyl-[acp]. Decanoyl-[acp] + Malonyl-[acyl-carrier protein] <=> 3-Oxododecanoyl-[acp] + CO2 + Acyl-carrier protein (R04963, EC 2.3.1.179, 2.3.1.-). Catalysed by 3-oxoacyl-[acyl-carrier-protein] synthase II: fabF_1; fatty acid synthase, bacteria type: fabF_2.
18) 3-Oxododecanoyl-[acp] <=> (3R)-3-Hydroxydodecanoyl-[acyl-carrier protein]. (3R)-3-Hydroxydodecanoyl-[acyl-carrier protein] + NADP+ <=> 3-Oxododecanoyl-[acp] + NADPH + H+ (R04964, EC 1.1.1.100, 2.3.1.-). Catalysed by 3-oxoacyl-[acyl-carrier protein] reductase: fabG_4, ped, novJ, fabG_7, fabG_11, budC_3; fatty acid synthase, bacteria type: fabF_2.
19) (3R)-3-Hydroxydodecanoyl-[acyl-carrier protein] <=> trans-Dodec-2-enoyl-[acp]. (3R)-3-Hydroxydodecanoyl-[acyl-carrier protein] <=> trans-Dodec-2-enoyl-[acp] + H2O (R04965, EC 2.3.1.-). Catalysed by fatty acid synthase, bacteria type: fabF_2.
20) trans-Dodec-2-enoyl-[acp] <=> Dodecanoyl-[acyl-carrier protein]. Dodecanoyl-[acyl-carrier protein] + NAD+ <=> trans-Dodec-2-enoyl-[acp] + NADH + H+ (R04724, EC 2.3.1.-). Catalysed by fatty acid synthase, bacteria type: fabF_2.
21) Dodecanoyl-[acyl-carrier protein] + Malonyl-[acyl-carrier protein] <=> 3-Oxotetradecanoyl-[acp]. Dodecanoyl-[acyl-carrier protein] + Malonyl-[acyl-carrier protein] <=> 3-Oxotetradecanoyl-[acp] + CO2 + Acyl-carrier protein (R04726, EC 2.3.1.179, 2.3.1.-). Catalysed by 3-oxoacyl-[acyl-carrier-protein] synthase II: fabF_1; fatty acid synthase, bacteria type: fabF_2.
22) 3-Oxotetradecanoyl-[acp] <=> (3R)-3-Hydroxytetradecanoyl-[acyl-carrier protein]. (3R)-3-Hydroxytetradecanoyl-[acyl-carrier protein] + NADP+ <=> 3-Oxotetradecanoyl-[acp] + NADPH + H+ (R04566, EC 1.1.1.100, 2.3.1.-). Catalysed by 3-oxoacyl-[acyl-carrier protein] reductase: fabG_4, ped, novJ, fabG_7, fabG_11, budC_3; fatty acid synthase, bacteria type: fabF_2.
23) (3R)-3-Hydroxytetradecanoyl-[acyl-carrier protein] <=> trans-Tetradec-2-enoyl-[acp]. (3R)-3-Hydroxytetradecanoyl-[acyl-carrier protein] <=> trans-Tetradec-2-enoyl-[acp] + H2O (R04568, EC 2.3.1.-). Catalysed by fatty acid synthase, bacteria type: fabF_2.
24) trans-Tetradec-2-enoyl-[acp] <=> Tetradecanoyl-[acp]. Tetradecanoyl-[acp] + NAD+ <=> trans-Tetradec-2-enoyl-[acp] + NADH + H+ (R04966, EC 2.3.1.-). Catalysed by fatty acid synthase, bacteria type: fabF_2.
25) Tetradecanoyl-[acp] + Malonyl-[acyl-carrier protein] <=> 3-Oxohexadecanoyl-[acp]. Tetradecanoyl-[acp] + Malonyl-[acyl-carrier protein] <=> 3-Oxohexadecanoyl-[acp] + CO2 + Acyl-carrier protein (R04968, EC 2.3.1.179, 2.3.1.-). Catalysed by 3-oxoacyl-[acyl-carrier-protein] synthase II: fabF_1; fatty acid synthase, bacteria type: fabF_2.
26) 3-Oxohexadecanoyl-[acp] <=> (3R)-3-Hydroxypalmitoyl-[acyl-carrier protein]. (3R)-3-Hydroxypalmitoyl-[acyl-carrier protein] + NADP+ <=> 3-Oxohexadecanoyl-[acp] + NADPH + H+ (R04543, EC 1.1.1.100, 2.3.1.-). Catalysed by 3-oxoacyl-[acyl-carrier protein] reductase: fabG_4, ped, novJ, fabG_7, fabG_11, budC_3; fatty acid synthase, bacteria type: fabF_2.
27) (3R)-3-Hydroxypalmitoyl-[acyl-carrier protein] <=> trans-Hexadec-2-enoyl-[acp]. (3R)-3-Hydroxypalmitoyl-[acyl-carrier protein] <=> trans-Hexadec-2-enoyl-[acp] + H2O (R04544, EC 2.3.1.-). Catalysed by fatty acid synthase, bacteria type: fabF_2.
28) trans-Hexadec-2-enoyl-[acp] <=> Hexadecanoyl-[acp]. Hexadecanoyl-[acp] + NAD+ <=> trans-Hexadec-2-enoyl-[acp] + NADH + H+ (R04969, EC 2.3.1.-). Catalysed by fatty acid synthase, bacteria type: fabF_2.

[Reaction sequence 2]
1) Palmitoyl-CoA <=> trans-Hexadec-2-enoyl-CoA. Palmitoyl-CoA + FAD <=> trans-Hexadec-2-enoyl-CoA + FADH2 (R01279, EC 1.3.3.6, 1.3.8.7, 1.3.8.8). Catalysed by acyl-CoA oxidase: acrC_1 (A3Q41_00537); acyl-CoA dehydrogenase: mmgC_3 (A3Q41_00343), bbsG_1 (A3Q41_00902), A3Q41_02284, bbsG_2 (A3Q41_02357), bbsG_3 (A3Q41_02996), bcd_2 (A3Q41_03449), A3Q41_03648; long-chain-acyl-CoA dehydrogenase: mmgC_4 (A3Q41_01196), acdA_7 (A3Q41_03757).
2) trans-Hexadec-2-enoyl-CoA <=> (S)-3-Hydroxyhexadecanoyl-CoA. (S)-3-Hydroxyhexadecanoyl-CoA <=> trans-Hexadec-2-enoyl-CoA + H2O (R04738, EC 4.2.1.17). Catalysed by enoyl-CoA hydratase: echA8_1 (A3Q41_00075), A3Q41_03502; 3-hydroxyacyl-CoA dehydrogenase / enoyl-CoA hydratase / 3-hydroxybutyryl-CoA epimerase: fadJ_1 (A3Q41_01035), fadJ_2 (A3Q41_01197), fadJ_3 (A3Q41_02347).
3) (S)-3-Hydroxyhexadecanoyl-CoA <=> 3-Oxopalmitoyl-CoA. (S)-3-Hydroxyhexadecanoyl-CoA + NAD+ <=> 3-Oxopalmitoyl-CoA + NADH + H+ (R04737, EC 1.1.1.35). Catalysed by 3-hydroxyacyl-CoA dehydrogenase: hbd_2 (A3Q41_03003); 3-hydroxyacyl-CoA dehydrogenase / enoyl-CoA hydratase / 3-hydroxybutyryl-CoA epimerase: fadJ_1, fadJ_2, fadJ_3.
4) 3-Oxopalmitoyl-CoA <=> Tetradecanoyl-CoA + Acetyl-CoA. Tetradecanoyl-CoA + Acetyl-CoA <=> CoA + 3-Oxopalmitoyl-CoA (R03991, EC 2.3.1.16). Catalysed by acetyl-CoA acyltransferase: fadA_2 (A3Q41_02014), paaJ_2 (A3Q41_03818).
5) Tetradecanoyl-CoA <=> trans-Tetradec-2-enoyl-CoA. Tetradecanoyl-CoA + FAD <=> trans-Tetradec-2-enoyl-CoA + FADH2 (R03990, EC 1.3.3.6, 1.3.8.7, 1.3.8.8). Catalysed by acyl-CoA oxidase: acrC_1; acyl-CoA dehydrogenase: mmgC_3, bbsG_1, A3Q41_02284, bbsG_2, bbsG_3, bcd_2, A3Q41_03648; long-chain-acyl-CoA dehydrogenase: mmgC_4, acdA_7.
6) trans-Tetradec-2-enoyl-CoA <=> (S)-3-Hydroxytetradecanoyl-CoA. (S)-3-Hydroxytetradecanoyl-CoA <=> trans-Tetradec-2-enoyl-CoA + H2O (R04740, EC 4.2.1.17). Catalysed by enoyl-CoA hydratase: echA8_1, A3Q41_03502; 3-hydroxyacyl-CoA dehydrogenase / enoyl-CoA hydratase / 3-hydroxybutyryl-CoA epimerase: fadJ_1, fadJ_2, fadJ_3.
7) (S)-3-Hydroxytetradecanoyl-CoA <=> 3-Oxotetradecanoyl-CoA. (S)-3-Hydroxytetradecanoyl-CoA + NAD+ <=> 3-Oxotetradecanoyl-CoA + NADH (R04739, EC 1.1.1.35). Catalysed by 3-hydroxyacyl-CoA dehydrogenase: hbd_2; 3-hydroxyacyl-CoA dehydrogenase / enoyl-CoA hydratase / 3-hydroxybutyryl-CoA epimerase: fadJ_1, fadJ_2, fadJ_3.
8) 3-Oxotetradecanoyl-CoA <=> Lauroyl-CoA + Acetyl-CoA. Lauroyl-CoA + Acetyl-CoA <=> CoA + 3-Oxotetradecanoyl-CoA (R03858, EC 2.3.1.16). Catalysed by acetyl-CoA acyltransferase: fadA_2, paaJ_2.
9) Lauroyl-CoA <=> 2-trans-Dodecenoyl-CoA. Lauroyl-CoA + FAD <=> 2-trans-Dodecenoyl-CoA + FADH2 (R03857, EC 1.3.3.6, 1.3.8.7, 1.3.8.8). Catalysed by acyl-CoA oxidase: acrC_1; acyl-CoA dehydrogenase: mmgC_3, bbsG_1, A3Q41_02284, bbsG_2, bbsG_3, bcd_2, A3Q41_03648; long-chain-acyl-CoA dehydrogenase: mmgC_4, acdA_7.
10) 2-trans-Dodecenoyl-CoA <=> (S)-3-Hydroxydodecanoyl-CoA. (S)-3-Hydroxydodecanoyl-CoA <=> 2-trans-Dodecenoyl-CoA + H2O (R04170, EC 4.2.1.17). Catalysed by enoyl-CoA hydratase: echA8_1, A3Q41_03502; 3-hydroxyacyl-CoA dehydrogenase / enoyl-CoA hydratase / 3-hydroxybutyryl-CoA epimerase: fadJ_1, fadJ_2, fadJ_3.
11) (S)-3-Hydroxydodecanoyl-CoA <=> 3-Oxododecanoyl-CoA. (S)-3-Hydroxydodecanoyl-CoA + NAD+ <=> 3-Oxododecanoyl-CoA + NADH + H+ (R04741, EC 1.1.1.35). Catalysed by 3-hydroxyacyl-CoA dehydrogenase: hbd_2; 3-hydroxyacyl-CoA dehydrogenase / enoyl-CoA hydratase / 3-hydroxybutyryl-CoA epimerase: fadJ_1, fadJ_2, fadJ_3.
12) 3-Oxododecanoyl-CoA <=> Decanoyl-CoA + Acetyl-CoA. Decanoyl-CoA + Acetyl-CoA <=> CoA + 3-Oxododecanoyl-CoA (R04742, EC 2.3.1.16). Catalysed by acetyl-CoA acyltransferase: fadA_2, paaJ_2.
13) Decanoyl-CoA <=> trans-Dec-2-enoyl-CoA. Decanoyl-CoA + FAD <=> trans-Dec-2-enoyl-CoA + FADH2 (R04754, EC 1.3.3.6, 1.3.8.7, 1.3.8.8). Catalysed by acyl-CoA oxidase: acrC_1; acyl-CoA dehydrogenase: mmgC_3, bbsG_1, A3Q41_02284, bbsG_2, bbsG_3, bcd_2, A3Q41_03648; long-chain-acyl-CoA dehydrogenase: mmgC_4, acdA_7.
14) trans-Dec-2-enoyl-CoA <=> (S)-Hydroxydecanoyl-CoA. (S)-Hydroxydecanoyl-CoA <=> trans-Dec-2-enoyl-CoA + H2O (R04744, EC 4.2.1.17). Catalysed by enoyl-CoA hydratase: echA8_1, A3Q41_03502; 3-hydroxyacyl-CoA dehydrogenase / enoyl-CoA hydratase / 3-hydroxybutyryl-CoA epimerase: fadJ_1, fadJ_2, fadJ_3.
15) (S)-Hydroxydecanoyl-CoA <=> 3-Oxodecanoyl-CoA. (S)-Hydroxydecanoyl-CoA + NAD+ <=> 3-Oxodecanoyl-CoA + NADH + H+ (R04743, EC 1.1.1.35). Catalysed by 3-hydroxyacyl-CoA dehydrogenase: hbd_2.
16) 3-Oxodecanoyl-CoA <=> Octanoyl-CoA + Acetyl-CoA. Octanoyl-CoA + Acetyl-CoA <=> CoA + 3-Oxodecanoyl-CoA (R03778, EC 2.3.1.16). Catalysed by acetyl-CoA acyltransferase: fadA_2, paaJ_2.
17) Octanoyl-CoA <=> trans-Oct-2-enoyl-CoA. Octanoyl-CoA + FAD <=> trans-Oct-2-enoyl-CoA + FADH2 (R03777, EC 1.3.3.6, 1.3.8.7, 1.3.8.8). Catalysed by acyl-CoA oxidase: acrC_1; acyl-CoA dehydrogenase: mmgC_3, bbsG_1, A3Q41_02284, bbsG_2, bbsG_3, bcd_2, A3Q41_03648; long-chain-acyl-CoA dehydrogenase: mmgC_4, acdA_7.
18) trans-Oct-2-enoyl-CoA <=> (S)-3-Hydroxyoctanoyl-CoA. (S)-3-Hydroxyoctanoyl-CoA <=> trans-Oct-2-enoyl-CoA + H2O (R04746, EC 4.2.1.17). Catalysed by enoyl-CoA hydratase: echA8_1, A3Q41_03502; 3-hydroxyacyl-CoA dehydrogenase / enoyl-CoA hydratase / 3-hydroxybutyryl-CoA epimerase: fadJ_1, fadJ_2, fadJ_3.
19) (S)-3-Hydroxyoctanoyl-CoA <=> 3-Oxooctanoyl-CoA. (S)-3-Hydroxyoctanoyl-CoA + NAD+ <=> 3-Oxooctanoyl-CoA + NADH + H+ (R04745, EC 1.1.1.35). Catalysed by 3-hydroxyacyl-CoA dehydrogenase: hbd_2; 3-hydroxyacyl-CoA dehydrogenase / enoyl-CoA hydratase / 3-hydroxybutyryl-CoA epimerase: fadJ_1, fadJ_2, fadJ_3.
20) 3-Oxooctanoyl-CoA <=> Hexanoyl-CoA + Acetyl-CoA. Hexanoyl-CoA + Acetyl-CoA <=> CoA + 3-Oxooctanoyl-CoA (R04747, EC 2.3.1.16). Catalysed by acetyl-CoA acyltransferase: fadA_2, paaJ_2.
21) Hexanoyl-CoA <=> trans-Hex-2-enoyl-CoA. Hexanoyl-CoA + FAD <=> trans-Hex-2-enoyl-CoA + FADH2 (R04751, EC 1.3.3.6, 1.3.8.7, 1.3.8.8). Catalysed by acyl-CoA oxidase: acrC_1; acyl-CoA dehydrogenase: mmgC_3, bbsG_1, A3Q41_02284, bbsG_2, bbsG_3, bcd_2, A3Q41_03648; long-chain-acyl-CoA dehydrogenase: mmgC_4, acdA_7.
22) trans-Hex-2-enoyl-CoA <=> (S)-Hydroxyhexanoyl-CoA. (S)-Hydroxyhexanoyl-CoA <=> trans-Hex-2-enoyl-CoA + H2O (R04749, EC 4.2.1.17). Catalysed by enoyl-CoA hydratase: echA8_1, A3Q41_03502; 3-hydroxyacyl-CoA dehydrogenase / enoyl-CoA hydratase / 3-hydroxybutyryl-CoA epimerase: fadJ_1, fadJ_2, fadJ_3.
23) (S)-Hydroxyhexanoyl-CoA <=> 3-Oxohexanoyl-CoA. (S)-Hydroxyhexanoyl-CoA + NAD+ <=> 3-Oxohexanoyl-CoA + NADH + H+ (R04748, EC 1.1.1.35). Catalysed by 3-hydroxyacyl-CoA dehydrogenase: hbd_2; 3-hydroxyacyl-CoA dehydrogenase / enoyl-CoA hydratase / 3-hydroxybutyryl-CoA epimerase: fadJ_1, fadJ_2, fadJ_3.
24) 3-Oxohexanoyl-CoA <=> Butanoyl-CoA + Acetyl-CoA. Acetyl-CoA + Butanoyl-CoA <=> CoA + 3-Oxohexanoyl-CoA (R01177, EC 2.3.1.16, 2.3.1.9). Catalysed by acetyl-CoA C-acetyltransferase: A3Q41_00363, fadA_1 (A3Q41_01036), A3Q41_01228, fadI (A3Q41_01972), fadA_3 (A3Q41_02247), fadA_4 (A3Q41_02348), fadA_5 (A3Q41_03093), pcaF (A3Q41_04524), A3Q41_04658; acetyl-CoA acyltransferase: fadA_2, paaJ_2.
25) Butanoyl-CoA <=> Crotonoyl-CoA. Butanoyl-CoA + FAD <=> FADH2 + Crotonoyl-CoA (R01175, EC 1.3.3.6, 1.3.8.7). Catalysed by acyl-CoA oxidase: acrC_1; acyl-CoA dehydrogenase: mmgC_3, bbsG_1, A3Q41_02284, bbsG_2, bbsG_3, bcd_2, A3Q41_03648.
26) Crotonoyl-CoA <=> (S)-3-Hydroxybutanoyl-CoA. (S)-3-Hydroxybutanoyl-CoA <=> Crotonoyl-CoA + H2O (R03026, EC 4.2.1.150, 4.2.1.17). Catalysed by enoyl-CoA hydratase: echA8_1, A3Q41_03502; short-chain-enoyl-CoA hydratase: crt_2 (A3Q41_00170), crt_6 (A3Q41_02904); 3-hydroxyacyl-CoA dehydrogenase / enoyl-CoA hydratase / 3-hydroxybutyryl-CoA epimerase: fadJ_1, fadJ_2, fadJ_3.
27) (S)-3-Hydroxybutanoyl-CoA <=> Acetoacetyl-CoA. (S)-3-Hydroxybutanoyl-CoA + NAD+ <=> Acetoacetyl-CoA + NADH + H+ (R01975, EC 1.1.1.35). Catalysed by 3-hydroxyacyl-CoA dehydrogenase: hbd_2; 3-hydroxyacyl-CoA dehydrogenase / enoyl-CoA hydratase / 3-hydroxybutyryl-CoA epimerase: fadJ_1, fadJ_2, fadJ_3.
28) Acetoacetyl-CoA <=> Acetyl-CoA. 2 Acetyl-CoA <=> CoA + Acetoacetyl-CoA (R00238, EC 2.3.1.16, 2.3.1.9). Catalysed by acetyl-CoA C-acetyltransferase: A3Q41_00363, fadA_1, A3Q41_01228, fadI, fadA_3, fadA_4, fadA_5, pcaF, A3Q41_04658; acetyl-CoA acyltransferase: fadA_2, paaJ_2.

[Reaction sequence 3]
1) Acetyl-CoA <=> Malonyl-CoA. ATP + Acetyl-CoA + HCO3- <=> ADP + Orthophosphate + Malonyl-CoA (R00742, EC 6.4.1.2). Catalysed by acetyl-CoA carboxylase biotin carboxyl carrier protein: A3Q41_03395; acetyl-CoA/propionyl-CoA/long-chain acyl-CoA carboxylase, biotin carboxylase, biotin carboxyl carrier protein: accC_2 (A3Q41_03030), accC_3 (A3Q41_03337); acetyl-CoA/propionyl-CoA carboxylase carboxyl transferase subunit: accD6 (A3Q41_04410).
2) Malonyl-CoA + Acyl-carrier protein <=> Malonyl-[acyl-carrier protein]. Malonyl-CoA + Acyl-carrier protein <=> CoA + Malonyl-[acyl-carrier protein] (R01626, EC 2.3.1.39, 2.3.1.-). Catalysed by [acyl-carrier-protein] S-malonyltransferase: fabD (A3Q41_04407); fatty acid synthase, bacteria type: fabF_2.
3) Long-chain acyl-CoA + Malonyl-[acyl-carrier protein] => Long-chain 3-oxoacyl-[acyl-carrier protein]. Long-chain acyl-CoA + Malonyl-[acyl-carrier protein] <=> Long-chain 3-oxoacyl-[acyl-carrier protein] + CoA + CO2 (R13257, EC 2.3.1.301). Catalysed by mycobacterial beta-ketoacyl-[acyl-carrier protein] synthase III: fabH (A3Q41_01504).
4) From the product of step 2: Long-chain acyl-[acyl-carrier protein] + Malonyl-[acyl-carrier protein] => Long-chain 3-oxoacyl-[acyl-carrier protein]. Long-chain acyl-[acyl-carrier protein] + Malonyl-[acyl-carrier protein] <=> Long-chain 3-oxoacyl-[acyl-carrier protein] + CO2 + Acyl-carrier protein (R13258, EC 2.3.1.293). Catalysed by meromycolic acid 3-oxoacyl-[acyl-carrier protein] synthase I: kasA (A3Q41_04409).
5) Long-chain 3-oxoacyl-[acyl-carrier protein] => Long-chain (3R)-3-hydroxyacyl-[acyl-carrier protein]. Long-chain (3R)-3-hydroxyacyl-[acyl-carrier protein] + NADP+ <=> Long-chain 3-oxoacyl-[acyl-carrier protein] + NADPH + H+ (R13259, EC 1.1.1.-). Catalysed by meromycolic acid 3-oxoacyl-[acyl-carrier protein] reductase: fabG1 (A3Q41_03951).
6) Long-chain (3R)-3-hydroxyacyl-[acyl-carrier protein] => Long-chain trans-2-enoyl-[acyl-carrier protein]. Long-chain (3R)-3-hydroxyacyl-[acyl-carrier protein] <=> Long-chain trans-2-enoyl-[acyl-carrier protein] + H2O (R13260, EC 4.2.1.-). Catalysed by meromycolic acid (3R)-3-hydroxyacyl-[acyl-carrier protein] dehydratase HadA: A3Q41_00466; meromycolic acid (3R)-3-hydroxyacyl-[acyl-carrier protein] dehydratase HadB: A3Q41_00465; meromycolic acid (3R)-3-hydroxyacyl-[acyl-carrier protein] dehydratase HadAB: A3Q41_02009.
7) Long-chain trans-2-enoyl-[acyl-carrier protein] => Long-chain acyl-[acyl-carrier protein]. Long-chain acyl-[acyl-carrier protein] + NAD+ <=> Long-chain trans-2-enoyl-[acyl-carrier protein] + NADH + H+ (R13261, EC 1.3.1.118). Catalysed by meromycolic acid enoyl-[acyl-carrier protein] reductase: inhA_2 (A3Q41_03952).
8) From the product of step 2: Very-long-chain acyl-[acyl-carrier protein] + Malonyl-[acyl-carrier protein] => Very-long-chain 3-oxoacyl-[acyl-carrier protein]. Very-long-chain acyl-[acyl-carrier protein] + Malonyl-[acyl-carrier protein] <=> Very-long-chain 3-oxoacyl-[acyl-carrier protein] + CO2 + Acyl-carrier protein (R13262, EC 2.3.1.293). Catalysed by meromycolic acid 3-oxoacyl-[acyl-carrier protein] synthase I: kasA.
9) Very-long-chain 3-oxoacyl-[acyl-carrier protein] => Very-long-chain (3R)-3-hydroxyacyl-[acyl-carrier protein]. Very-long-chain (3R)-3-hydroxyacyl-[acyl-carrier protein] + NADP+ <=> Very-long-chain 3-oxoacyl-[acyl-carrier protein] + NADPH + H+ (R13263, EC 1.1.1.-). Catalysed by meromycolic acid 3-oxoacyl-[acyl-carrier protein] reductase: fabG1.
10) Very-long-chain (3R)-3-hydroxyacyl-[acyl-carrier protein] => Very-long-chain trans-2-enoyl-[acyl-carrier protein]. Very-long-chain (3R)-3-hydroxyacyl-[acyl-carrier protein] <=> Very-long-chain trans-2-enoyl-[acyl-carrier protein] + H2O (R13264, EC 4.2.1.-). Catalysed by meromycolic acid (3R)-3-hydroxyacyl-[acyl-carrier protein] dehydratase HadA: A3Q41_00466; meromycolic acid (3R)-3-hydroxyacyl-[acyl-carrier protein] dehydratase HadB: A3Q41_00465; meromycolic acid (3R)-3-hydroxyacyl-[acyl-carrier protein] dehydratase HadAB: A3Q41_02009.
11) Very-long-chain trans-2-enoyl-[acyl-carrier protein] => Very-long-chain acyl-[acyl-carrier protein]. Very-long-chain acyl-[acyl-carrier protein] + NAD+ <=> Very-long-chain trans-2-enoyl-[acyl-carrier protein] + NADH + H+ (R13265, EC 1.3.1.118). Catalysed by meromycolic acid enoyl-[acyl-carrier protein] reductase: inhA_2.
12) From the product of step 2: Ultra-long-chain mono-unsaturated acyl-[acyl-carrier protein] + Malonyl-[acyl-carrier protein] <=> Ultra-long-chain mono-unsaturated 3-oxo-fatty acyl-[acyl-carrier protein]. Ultra-long-chain mono-unsaturated acyl-[acyl-carrier protein] + Malonyl-[acyl-carrier protein] <=> Ultra-long-chain mono-unsaturated 3-oxo-fatty acyl-[acyl-carrier protein] + CO2 + Acyl-carrier protein (R13266, EC 2.3.1.293). Catalysed by meromycolic acid 3-oxoacyl-[acyl-carrier protein] synthase I: kasA.
13) Ultra-long-chain mono-unsaturated 3-oxo-fatty acyl-[acyl-carrier protein] <=> Ultra-long-chain mono-unsaturated (3R)-3-hydroxyacyl-[acyl-carrier protein]. Ultra-long-chain mono-unsaturated (3R)-3-hydroxyacyl-[acyl-carrier protein] + NADP+ <=> Ultra-long-chain mono-unsaturated 3-oxo-fatty acyl-[acyl-carrier protein] + NADPH + H+ (R13267, EC 1.1.1.-). Catalysed by meromycolic acid 3-oxoacyl-[acyl-carrier protein] reductase: fabG1.
14) Ultra-long-chain mono-unsaturated (3R)-3-hydroxyacyl-[acyl-carrier protein] <=> Ultra-long-chain mono-unsaturated trans-2-enoyl-[acyl-carrier protein]. Ultra-long-chain mono-unsaturated (3R)-3-hydroxyacyl-[acyl-carrier protein] <=> Ultra-long-chain mono-unsaturated trans-2-enoyl-[acyl-carrier protein] + H2O (R13268, EC 4.2.1.-). Catalysed by meromycolic acid (3R)-3-hydroxyacyl-[acyl-carrier protein] dehydratase HadA: A3Q41_00466; meromycolic acid (3R)-3-hydroxyacyl-[acyl-carrier protein] dehydratase HadB: A3Q41_00465; meromycolic acid (3R)-3-hydroxyacyl-[acyl-carrier protein] dehydratase HadAB: A3Q41_02009.
15) Ultra-long-chain mono-unsaturated trans-2-enoyl-[acyl-carrier protein] <=> Ultra-long-chain mono-unsaturated acyl-[acyl-carrier protein]. Ultra-long-chain mono-unsaturated acyl-[acyl-carrier protein] + NAD+ <=> Ultra-long-chain mono-unsaturated trans-2-enoyl-[acyl-carrier protein] + NADH + H+ (R13269, EC 1.3.1.118). Catalysed by meromycolic acid enoyl-[acyl-carrier protein] reductase: inhA_2.

[Reaction sequence 4 (genes listed for only part of it)]
1) GTP <=> Formamidopyrimidine nucleoside triphosphate. GTP + H2O <=> Formamidopyrimidine nucleoside triphosphate (R00428, EC 3.5.4.16). Catalysed by GTP cyclohydrolase IA: folE (A3Q41_00859).
2) Formamidopyrimidine nucleoside triphosphate <=> 2,5-Diaminopyrimidine nucleoside triphosphate. Formamidopyrimidine nucleoside triphosphate + H2O <=> 2,5-Diaminopyrimidine nucleoside triphosphate + Formate (R05046, EC 3.5.4.16). Catalysed by GTP cyclohydrolase IA: folE.
3) 2,5-Diaminopyrimidine nucleoside triphosphate <=> 2,5-Diamino-6-(5'-triphosphoryl-3',4'-trihydroxy-2'-oxopentyl)-amino-4-oxopyrimidine (R05048, EC 3.5.4.16). Catalysed by GTP cyclohydrolase IA: folE.
4) 2,5-Diamino-6-(5'-triphosphoryl-3',4'-trihydroxy-2'-oxopentyl)-amino-4-oxopyrimidine <=> 7,8-Dihydroneopterin 3'-triphosphate. 7,8-Dihydroneopterin 3'-triphosphate + H2O <=> 2,5-Diamino-6-(5'-triphosphoryl-3',4'-trihydroxy-2'-oxopentyl)-amino-4-oxopyrimidine (R04639, EC 3.5.4.16). Catalysed by GTP cyclohydrolase IA: folE.
5) 7,8-Dihydroneopterin 3'-triphosphate <=> Dihydroneopterin phosphate. Reaction R04638. No gene is listed for this step.
6) Dihydroneopterin phosphate <=> 7,8-Dihydroneopterin. Reaction R04621. No gene is listed for this step.
  Alternative to steps 5-6: 7,8-Dihydroneopterin 3'-triphosphate <=> 7,8-Dihydroneopterin. 7,8-Dihydroneopterin 3'-triphosphate + 3 H2O <=> 7,8-Dihydroneopterin + 3 Orthophosphate (R04620, EC 3.1.3.1). Catalysed by alkaline phosphatase D: pld (A3Q41_00135), phoD_1 (A3Q41_00383), phoD_2 (A3Q41_01176).
7) 7,8-Dihydroneopterin <=> 6-(Hydroxymethyl)-7,8-dihydropterin. 7,8-Dihydroneopterin <=> Glycolaldehyde + 6-(Hydroxymethyl)-7,8-dihydropterin (R03504, EC 4.1.2.25). Catalysed by 7,8-dihydroneopterin aldolase/epimerase/oxygenase: folB (A3Q41_00857).
8) 6-(Hydroxymethyl)-7,8-dihydropterin <=> 6-Hydroxymethyl-7,8-dihydropterin diphosphate. ATP + 6-(Hydroxymethyl)-7,8-dihydropterin <=> AMP + 6-Hydroxymethyl-7,8-dihydropterin diphosphate (R03503, EC 2.7.6.3). Catalysed by 2-amino-4-hydroxy-6-hydroxymethyldihydropteridine diphosphokinase: folK (A3Q41_00856).
9) From the product of step 7: 6-(Hydroxymethyl)-7,8-dihydropterin <=> Dihydropteroate. 6-(Hydroxymethyl)-7,8-dihydropterin + 4-Aminobenzoate <=> Dihydropteroate + H2O (R03066, EC 2.5.1.15). Catalysed by dihydropteroate synthase: folP2 (A3Q41_00226), folP1 (A3Q41_00858), folP (A3Q41_01244).
10) From the product of step 8: 6-Hydroxymethyl-7,8-dihydropterin diphosphate <=> Dihydropteroate. 6-Hydroxymethyl-7,8-dihydropterin diphosphate + 4-Aminobenzoate <=> Diphosphate + Dihydropteroate (R03067, EC 2.5.1.15). Catalysed by dihydropteroate synthase: folP2, folP1, folP.
11) Dihydropteroate <=> Dihydrofolate. ATP + Dihydropteroate + L-Glutamate <=> ADP + Orthophosphate + Dihydrofolate (R02237, EC 6.3.2.12, 6.3.2.17). Catalysed by dihydrofolate synthase / folylpolyglutamate synthase: fgs (A3Q41_04510).
12) Dihydrofolate <=> Tetrahydrofolate. Tetrahydrofolate + NAD+ <=> Dihydrofolate + NADH + H+ (R00936, EC 1.5.1.3). Catalysed by dihydrofolate reductase: folA (A3Q41_02718). Alternatively: Tetrahydrofolate + NADP+ <=> Dihydrofolate + NADPH + H+ (R00939, EC 1.5.1.3). Catalysed by dihydrofolate reductase: folA.

[Reaction sequence 5]
1) 5-Phospho-alpha-D-ribose 1-diphosphate + L-Glutamine <=> 5-Phosphoribosylamine. 5-Phosphoribosylamine + Diphosphate + L-Glutamate <=> L-Glutamine + 5-Phospho-alpha-D-ribose 1-diphosphate + H2O (R01072, EC 2.4.2.14). Catalysed by amidophosphoribosyltransferase: purF (A3Q41_02563).
2) 5-Phosphoribosylamine <=> 5'-Phosphoribosylglycinamide. ATP + 5-Phosphoribosylamine + Glycine <=> ADP + Orthophosphate + 5'-Phosphoribosylglycinamide (R04144, EC 6.3.4.13). Catalysed by phosphoribosylamine---glycine ligase: purD (A3Q41_02511).
3) 5'-Phosphoribosylglycinamide <=> 5'-Phosphoribosyl-N-formylglycinamide. 10-Formyltetrahydrofolate + 5'-Phosphoribosylglycinamide <=> Tetrahydrofolate + 5'-Phosphoribosyl-N-formylglycinamide (R04325, EC 2.1.2.2). Catalysed by phosphoribosylglycinamide formyltransferase 1: purN (A3Q41_02753). Alternatively: Formate + ATP + 5'-Phosphoribosylglycinamide <=> ADP + Orthophosphate + 5'-Phosphoribosyl-N-formylglycinamide (R06974, EC 6.3.1.21). Catalysed by phosphoribosylglycinamide formyltransferase 2: purT (A3Q41_00765).
4) 5'-Phosphoribosyl-N-formylglycinamide <=> 2-(Formamido)-N1-(5'-phosphoribosyl)acetamidine. ATP + 5'-Phosphoribosyl-N-formylglycinamide + L-Glutamine + H2O <=> ADP + Orthophosphate + 2-(Formamido)-N1-(5'-phosphoribosyl)acetamidine + L-Glutamate (R04463, EC 6.3.5.3). Catalysed by phosphoribosylformylglycinamidine synthase subunit PurS: purS (A3Q41_02552); phosphoribosylformylglycinamidine synthase subunit PurQ / glutaminase: purQ (A3Q41_02553); phosphoribosylformylglycinamidine synthase subunit PurL: purL (A3Q41_02559).
5) 2-(Formamido)-N1-(5'-phosphoribosyl)acetamidine <=> Aminoimidazole ribotide. ATP + 2-(Formamido)-N1-(5'-phosphoribosyl)acetamidine <=> ADP + Orthophosphate + Aminoimidazole ribotide (R04208, EC 6.3.3.1). Catalysed by phosphoribosylformylglycinamidine cyclo-ligase: purM (A3Q41_02568).
6) Aminoimidazole ribotide <=> 5-Carboxyamino-1-(5-phospho-D-ribosyl)imidazole. ATP + Aminoimidazole ribotide + HCO3- <=> ADP + Orthophosphate + 5-Carboxyamino-1-(5-phospho-D-ribosyl)imidazole (R07404, EC 6.3.4.18). Catalysed by 5-(carboxyamino)imidazole ribonucleotide synthase: purK (A3Q41_03356).
7) 5-Carboxyamino-1-(5-phospho-D-ribosyl)imidazole <=> 1-(5-Phospho-D-ribosyl)-5-amino-4-imidazolecarboxylate (R07405, EC 5.4.99.18). Catalysed by 5-(carboxyamino)imidazole ribonucleotide mutase: purE (A3Q41_03357).
8) 1-(5-Phospho-D-ribosyl)-5-amino-4-imidazolecarboxylate <=> 1-(5'-Phosphoribosyl)-5-amino-4-(N-succinocarboxamide)-imidazole. ATP + 1-(5-Phospho-D-ribosyl)-5-amino-4-imidazolecarboxylate + L-Aspartate <=> ADP + Orthophosphate + 1-(5'-Phosphoribosyl)-5-amino-4-(N-succinocarboxamide)-imidazole (R04591, EC 6.3.2.6). Catalysed by phosphoribosylaminoimidazole-succinocarboxamide synthase: purC (A3Q41_02542).
9) 1-(5'-Phosphoribosyl)-5-amino-4-(N-succinocarboxamide)-imidazole <=> 1-(5'-Phosphoribosyl)-5-amino-4-imidazolecarboxamide. 1-(5'-Phosphoribosyl)-5-amino-4-(N-succinocarboxamide)-imidazole <=> Fumarate + 1-(5'-Phosphoribosyl)-5-amino-4-imidazolecarboxamide (R04559, EC 4.3.2.2). Catalysed by adenylosuccinate lyase: purB (A3Q41_02518).
10) 1-(5'-Phosphoribosyl)-5-amino-4-imidazolecarboxamide <=> 1-(5'-Phosphoribosyl)-5-formamido-4-imidazolecarboxamide. 10-Formyltetrahydrofolate + 1-(5'-Phosphoribosyl)-5-amino-4-imidazolecarboxamide <=> Tetrahydrofolate + 1-(5'-Phosphoribosyl)-5-formamido-4-imidazolecarboxamide (R04560, EC 2.1.2.3). Catalysed by phosphoribosylaminoimidazolecarboxamide formyltransferase / IMP cyclohydrolase: purH (A3Q41_02754).

The pathway described above: Metabolic pathways - Rhodococcoides fascians PBTS 2
KEGG pathway rhs01100
Class: Pathway map
